Generic genome-scale metabolic model of Homo sapiens (QuantitativeBiology/ai-hackathon-humangem): Vitamin D metabolism
Organism: Homo sapiens
26 reactions and 8 genes.

1. calciol,NADPH-hemoprotein reductase:oxygen oxidoreductase (25-hydroxylating) (MAR02117), EC 1.14.13.-
   H+ + NADPH + O2 + vitamin D3 => calcidiol + H2O + NADP+  (mitochondria)
   Genes: CYP2E1 or CYP27A1
   Evidence: PMID 7937829

2. cytochrome P450 (23s,25-dihydroxyvitamin D3) (MAR02130), EC 1.14.15.16
   calcidiol + H+ + NADPH + O2 => 23s,25-dihydroxyvitamin D3 + H2O + NADP+  (mitochondria)
   Genes: CYP24A1
   Evidence: PMID 11012668, 8679605, 24893882

3. cytochrome P450 (23s,25-dihydroxyvitamin D3) (MAR02132), EC 1.14.15.16
   23s,25-dihydroxyvitamin D3 + H+ + NADPH + O2 => 23S,25,26-trihydroxyvitamin D3 + H2O + NADP+  (mitochondria)
   Genes: CYP24A1
   Evidence: PMID 11012668, 8679605, 24893882

4. cytochrome P450 (23S,25,26-trihydroxyvitamin D3) (MAR02134), EC 1.14.15.16
   23S,25,26-trihydroxyvitamin D3 + H+ + NADPH + O2 => 25-hydroxyvitamin D3-26,23-lactol + 2 H2O + NADP+  (mitochondria)
   Genes: CYP24A1
   Evidence: PMID 11012668, 8679605, 24893882

5. cytochrome P450 (25-hydroxyvitamin D3-26,23-lactol) (MAR02136), EC 1.14.15.16
   25-hydroxyvitamin D3-26,23-lactol + H+ + NADPH + O2 => 25-hydroxyvitamin D3-26,23-lactone + 2 H2O + NADP+  (mitochondria)
   Genes: CYP24A1
   Evidence: PMID 11012668, 8679605, 24893882

6. cytochrome P450 (calcidiol) (MAR02138), EC 1.14.15.16
   calcidiol + H+ + NADPH + O2 => (24R)-24,25-dihydroxycalciol + H2O + NADP+  (mitochondria)
   Genes: CYP24A1
   Evidence: PMID 12466393, 12485911

7. cytochrome P450 ((24R)-24,25-dihydroxycalciol) (MAR02140), EC 1.14.15.16
   (24R)-24,25-dihydroxycalciol + H+ + NADH + O2 => calcitetrol + H2O + NAD+  (mitochondria)
   Genes: CYP24A1

8. cytochrome P450 (calcitetrol) (MAR02143), EC 1.14.15.16
   calcitetrol + H+ + NADPH + O2 => 24-oxo-1alpha,25-dihydroxyvitamin D3 + 2 H2O + NADP+  (mitochondria)
   Genes: CYP24A1
   Evidence: PMID 11012668, 8679605, 24893882

9. cytochrome P450 (24-oxo-1alpha,25-dihydroxyvitamin D3) (MAR02145), EC 1.14.15.16
   24-oxo-1alpha,25-dihydroxyvitamin D3 + H+ + NADPH + O2 => 24-oxo-1alpha,23,25-trihydroxyvitamin D3 + H2O + NADP+  (mitochondria)
   Genes: CYP24A1
   Evidence: PMID 11012668, 8679605, 24893882

10. cytochrome P450 ((24R)-24,25-dihydroxycalciol) (MAR02767), EC 3.4.24.16
   (24R)-24,25-dihydroxycalciol + H+ + NADH + O2 => 23S,25,26-trihydroxyvitamin D3 + H2O + NAD+  (mitochondria)
   Genes: CYP24A1
   Evidence: PMID 11012668

11. (24R)-24,25-dihydroxycalciol hydroxylation (MAR08006)
   (24R)-24,25-dihydroxycalciol + H+ + NADPH + O2 => calcitetrol + H2O + NADP+  (mitochondria)

12. calcidiol,adrenodoxin:oxygen oxidoreductase (1-hydroxylating) (MAR08008), EC 1.14.15.18
   calcidiol + H+ + NADPH + O2 => calcitriol + H2O + NADP+  (mitochondria)
   Genes: LRP2 and CUBN and CYP27B1 and GC

13. acetyl-CoA C-acyltransferase (24,25,26,27-Tetranor-23-Oxo-Hydroxyvitamin D3) (MAR03435), EC 2.3.1.16
   NADPH + O2 + 24,25,26,27-Tetranor-23-Oxo-Hydroxyvitamin D3 => calcitroic acid + H2O + NADP+  (cytosol)
   Evidence: PMID 11012668

14. cytochrome P450 (24,25,26,27-Tetranor-23-Oxo-Hydroxyvitamin D3) (MAR03436), EC 1.14.15.16
   NADPH + O2 + 24,25,26,27-Tetranor-23-Oxo-Hydroxyvitamin D3 => calcitroic acid + H2O + NADP+  (mitochondria)
   Genes: CYP24A1
   Evidence: PMID 11012668

15. cytochrome P450 (vitamin D2) (MAR07996), EC 1.14.15.15
   H+ + NADPH + O2 + vitamin D2 => 25-hydroxyvitamin D2 + H2O + NADP+  (mitochondria)
   Genes: CYP27A1

16. cytochrome P450 (25-hydroxyvitamin D2) (MAR07999), EC 1.14.15.16
   25-hydroxyvitamin D2 + H+ + NADPH + O2 => 24R,25-dihyoxyvitamin D2 + H2O + NADP+  (mitochondria)
   Genes: CYP24A1

17. 24R,25-dihyoxyvitamin D2 hydroxylation (MAR08003)
   24R,25-dihyoxyvitamin D2 + H+ + NADPH + O2 => 1-alpha,24R,25-trihydroxyvitamin D2 + H2O + NADP+  (mitochondria)

18. 25-hydroxyvitamin D2 hydroxylation (MAR08004), EC 1.14.15.18
   25-hydroxyvitamin D2 + H+ + NADPH + O2 => 1-alpha,25-dihydroxyvitamin D2 + H2O + NADP+  (mitochondria)
   Genes: LRP2 and CUBN and CYP27B1 and GC

19. 1-alpha,25-dihydroxyvitamin D2 hydroxylation (MAR08005)
   1-alpha,25-dihydroxyvitamin D2 + H+ + NADPH + O2 => 1-alpha,24R,25-trihydroxyvitamin D2 + H2O + NADP+  (mitochondria)

20. lumisterol 3 to previtamin D3 conversion (MAR08012)
   lumisterol 3 <=> previtamin D3  (cytosol)

21. previtamin D3 to provitamin D3 conversion (MAR08011)
   previtamin D3 <=> provitamin D3  (cytosol)

22. provitamin D3 to vitamin D3 conversion (MAR02114)
   provitamin D3 => vitamin D3  (cytosol)

23. calciol,NADPH-hemoprotein reductase:oxygen oxidoreductase (25-hydroxylating) (MAR02115), EC 1.14.14.24
   H+ + NADPH + O2 + vitamin D3 => calcidiol + H2O + NADP+  (cytosol)
   Genes: CYP2R1
   Evidence: PMID 15465040, 7937829

24. calcidiol,adrenodoxin:oxygen oxidoreductase (1-hydroxylating) (MAR02118), EC 1.14.15.18
   calcidiol + H+ + NADPH + O2 => calcitriol + H2O + NADP+  (cytosol)
   Genes: LRP2 and CUBN and CYP27B1 and GC
   Evidence: PMID 11856765, 12855575

25. previtamin D3 to vitamin D3 conversion (MAR08014)
   previtamin D3 <=> vitamin D3  (cytosol)

26. previtamin D3 to tachysterol 3 conversion (MAR08013)
   previtamin D3 <=> tachysterol 3  (cytosol)

Genes: CYP2R1, CYP2E1, CYP27A1, LRP2, CUBN, CYP27B1, GC, CYP24A1